# Metabolic pathways - Burkholderia savannae (part 9 of 10)
KEGG pathway bsav01100
Organism: Burkholderia savannae (Prokaryotes > Bacteria > Betaproteobacteria > Burkholderia)
The steps and any description are KEGG's general ones. This genome's genes are matched to them by orthology.

## Further reactions
  Formate <=> CO2. Formate + NAD+ <=> H+ + CO2 + NADH (R00519, EC 1.17.1.9). Catalysed by formate dehydrogenase major subunit: WS86_05690, WS86_27130, WS86_27135; formate dehydrogenase iron-sulfur subunit: WS86_05695, WS86_27125; formate dehydrogenase subunit delta: WS86_05685; formate dehydrogenase subunit gamma: WS86_05700, WS86_27120.
  Formyl-CoA + Oxalate <=> Oxalyl-CoA + Formate. Formyl-CoA + Oxalate <=> Formate + Oxalyl-CoA (R07290, EC 2.8.3.16). Catalysed by formyl-CoA transferase: WS86_08680.
  Formate <=> Oxalate. Oxalate <=> Formate + CO2 (R00522, EC 4.1.1.2). Catalysed by oxalate decarboxylase: WS86_23545.
  L-Citrulline <=> L-Arginine. L-Arginine + H2O <=> L-Citrulline + Ammonia (R00552, EC 3.5.3.6). Catalysed by arginine deiminase: WS86_09575.
  4-Guanidinobutanamide <=> 4-Guanidinobutanoate. 4-Guanidinobutanamide + H2O <=> 4-Guanidinobutanoate + Ammonia (R03180, EC 3.5.1.4). Catalysed by amidase: WS86_01555, WS86_12910, WS86_18870, WS86_23310, WS86_23975.
  4-Guanidinobutanoate <=> 4-Aminobutanoate. 4-Guanidinobutanoate + H2O <=> 4-Aminobutanoate + Urea (R01990, EC 3.5.3.7). Catalysed by guanidinobutyrase: WS86_26795.
  D-Arginine <=> 5-Guanidino-2-oxopentanoate. D-Arginine + 2-Oxo acid <=> 5-Guanidino-2-oxopentanoate + D-Amino acid (R02924, EC 2.6.1.21). Catalysed by D-alanine transaminase: WS86_16820.
  Indole <=> L-Tryptophan. L-Serine + Indole <=> L-Tryptophan + H2O (R00674, EC 4.2.1.20). Catalysed by tryptophan synthase alpha chain: WS86_27385; tryptophan synthase beta chain: WS86_27395.
  3-Dehydroshikimate <=> Shikimate. Shikimate + NAD+ <=> 3-Dehydroshikimate + NADH + H+ (R06847, EC 1.1.1.24). Catalysed by quinate/shikimate dehydrogenase (NAD+): WS86_20545.
  Pyridoxal phosphate <=> Pyridoxamine phosphate. Pyridoxamine phosphate + H2O + Oxygen <=> Pyridoxal phosphate + Ammonia + Hydrogen peroxide (R00277, EC 1.4.3.5). Catalysed by pyridoxamine 5'-phosphate oxidase: WS86_14700.
  Pyridoxamine phosphate <=> Pyridoxamine. ATP + Pyridoxamine <=> ADP + Pyridoxamine phosphate (R02493, EC 2.7.1.35). Catalysed by pyridoxine kinase: WS86_06480.
  D-Gluconic acid <=> D-Glucono-1,5-lactone. D-Glucono-1,5-lactone + H2O <=> D-Gluconic acid (R01519, EC 3.1.1.17). Catalysed by gluconolactonase: WS86_30740.
  D-Glucono-1,5-lactone <=> D-Glucose. D-Glucose + Quinone <=> D-Glucono-1,5-lactone + Hydroquinone (R00305, EC 1.1.5.9). Catalysed by glucose dehydrogenase: WS86_23610.
  D-Gluconic acid <=> 6-Phospho-D-gluconate. ATP + D-Gluconic acid <=> ADP + 6-Phospho-D-gluconate (R01737, EC 2.7.1.12). Catalysed by gluconokinase: WS86_03595.
  O-Phospho-L-serine <=> L-Cysteine. O-Phospho-L-serine + Hydrogen sulfide <=> L-Cysteine + Orthophosphate (R07274, EC 2.5.1.47). Catalysed by cysteine synthase: WS86_20920, WS86_23895.
  Thiamine <=> 5-(2-Hydroxyethyl)-4-methylthiazole. Thiamine + Pyridine <=> Heteropyrithiamine + 5-(2-Hydroxyethyl)-4-methylthiazole (R02863, EC 2.5.1.2). Catalysed by thiamine pyridinylase: WS86_24130.
  Thymine <=> Thymidine. Thymidine + Orthophosphate <=> Thymine + 2-Deoxy-D-ribose 1-phosphate (R01570, EC 2.4.2.4). Catalysed by thymidine phosphorylase: WS86_28995.
  dTTP <=> dTMP. dTTP + H2O <=> dTMP + Diphosphate (R11323, EC 3.6.1.-). Catalysed by nucleoside triphosphate pyrophosphatase: WS86_13030.
  Thymidine <=> dTMP. dTMP + H2O <=> Thymidine + Orthophosphate (R01569, EC 3.1.3.5). Catalysed by 5'/3'-nucleotidase: WS86_08685.
  7,8-Diaminononanoate <=> 8-Amino-7-(carboxyamino)nonanoate. 7,8-Diaminononanoate + CO2 <=> 8-Amino-7-(carboxyamino)nonanoate (R12933, EC 6.3.3.3). Catalysed by dethiobiotin synthetase: WS86_17065.
  3-Hydroxypimeloyl-CoA <=> 3-Oxopimeloyl-CoA. 3-Hydroxypimeloyl-CoA + NAD+ <=> 3-Oxopimeloyl-CoA + NADH + H+ (R05305, EC 1.1.1.35). Catalysed by 3-hydroxyacyl-CoA dehydrogenase / enoyl-CoA hydratase / 3-hydroxybutyryl-CoA epimerase: WS86_00470; 3-hydroxyacyl-CoA dehydrogenase: WS86_08270, WS86_15750, WS86_16770.
  3-Oxopimeloyl-CoA <=> Glutaryl-CoA. 3-Oxopimeloyl-CoA + CoA <=> Glutaryl-CoA + Acetyl-CoA (R05586, EC 2.3.1.16). Catalysed by acetyl-CoA acyltransferase: WS86_15745.
  Biotin <=> Biotinyl-5'-AMP. ATP + Biotin <=> Diphosphate + Biotinyl-5'-AMP (R01074, EC 6.3.4.15). Catalysed by BirA family transcriptional regulator, biotin operon repressor / biotin---[acetyl-CoA-carboxylase] ligase: WS86_16900.
  Biotinyl-5'-AMP <=> Holo-[carboxylase]. Biotinyl-5'-AMP + Apo-[carboxylase] <=> AMP + Holo-[carboxylase] (R05145, EC 6.3.4.15). Catalysed by BirA family transcriptional regulator, biotin operon repressor / biotin---[acetyl-CoA-carboxylase] ligase: WS86_16900.
  (S)-Allantoin <=> (R)(-)-Allantoin (R03925, EC 5.1.99.3). Catalysed by allantoin racemase: WS86_07925.
  (S)-Ureidoglycolate <=> Urea. (S)-Ureidoglycolate <=> Glyoxylate + Urea (R00776, EC 4.3.2.3). Catalysed by ureidoglycolate lyase: WS86_03520, WS86_07945.
  Urea <=> HCO3-. Urea + 2 H2O <=> HCO3- + 2 Ammonia (R13420, EC 3.5.1.5). Catalysed by urease subunit alpha: ureC (WS86_04970); urease subunit beta: ureB (WS86_04975); urease subunit gamma: ureA (WS86_04980).
  HCO3- <=> CO2. HCO3- + H+ <=> CO2 + H2O (R10092, EC 4.2.1.1). Catalysed by carbonic anhydrase: WS86_03495, WS86_12800, WS86_17030.
  Starch <=> alpha-D-Glucose. Starch + H2O <=> D-Glucose + Starch (R01790, EC 3.2.1.3). Catalysed by glucoamylase: WS86_29840.
  7,8-Dihydrobiopterin <=> Biopterin. 7,8-Dihydrobiopterin + NADP+ <=> Biopterin + NADPH + H+ (R12644, EC 1.5.1.33). Catalysed by pteridine reductase: WS86_30710.
  Tetrahydrobiopterin <=> Biopterin. Tetrahydrobiopterin + 2 NADP+ <=> Biopterin + 2 NADPH + 2 H+ (R01812, EC 1.5.1.33). Catalysed by pteridine reductase: WS86_30710.
  Tetrahydrobiopterin <=> 4a-Hydroxytetrahydrobiopterin. L-Phenylalanine + Tetrahydrobiopterin + Oxygen <=> L-Tyrosine + 4a-Hydroxytetrahydrobiopterin (R07211, EC 1.14.16.1). Catalysed by phenylalanine-4-hydroxylase: WS86_00855.
  4a-Hydroxytetrahydrobiopterin <=> Dihydrobiopterin. 4a-Hydroxytetrahydrobiopterin <=> Dihydrobiopterin + H2O (R04734, EC 4.2.1.96). Catalysed by 4a-hydroxytetrahydrobiopterin dehydratase: WS86_00850.
  Tetrahydrobiopterin <=> 7,8-Dihydrobiopterin. Tetrahydrobiopterin + NADP+ <=> 7,8-Dihydrobiopterin + NADPH + H+ (R11765, EC 1.5.1.3, 1.5.1.33). Catalysed by dihydrofolate reductase: WS86_05955; pteridine reductase: WS86_30710.
  L-Ornithine <=> L-Proline. L-Ornithine <=> L-Proline + Ammonia (R00671, EC 4.3.1.12). Catalysed by ornithine cyclodeaminase: WS86_29670.
  O-Acetyl-L-serine <=> S-Sulfo-L-cysteine. O-Acetyl-L-serine + Thiosulfate <=> S-Sulfo-L-cysteine + Acetate (R03132, EC 2.5.1.144). Catalysed by S-sulfo-L-cysteine synthase (O-acetyl-L-serine-dependent): WS86_05810.
  Naringenin <=> Naringenin 7-O-beta-D-glucoside. Naringenin 7-O-beta-D-glucoside + H2O <=> Naringenin + beta-D-Glucose (R13081, EC 3.2.1.21). Catalysed by beta-glucosidase: WS86_09420, WS86_09430, WS86_30315.
  (S)-4-Hydroxymandelonitrile <=> Dhurrin. Dhurrin + H2O <=> (S)-4-Hydroxymandelonitrile + beta-D-Glucose (R10035, EC 3.2.1.21). Catalysed by beta-glucosidase: WS86_09420, WS86_09430, WS86_30315.
  Sphinganine 1-phosphate <=> Ethanolamine phosphate. Sphinganine 1-phosphate <=> Ethanolamine phosphate + Hexadecanal (R02464, EC 4.1.2.27). Catalysed by sphinganine-1-phosphate aldolase: WS86_29315.
  Galactosylceramide <=> Sulfatide. Sulfatide + H2O <=> Galactosylceramide + Sulfate (R04856, EC 3.1.6.1). Catalysed by arylsulfatase: WS86_25080.
  Reduced FMN <=> FMN. Reduced FMN + NADP+ <=> FMN + NADPH + H+ (R05706, EC 1.5.1.38). Catalysed by FMN reductase: WS86_26275.
  Reduced FMN <=> Dimethylbenzimidazole. Reduced FMN + Oxygen <=> Dimethylbenzimidazole + D-Erythrose 4-phosphate + H2O (R09083, EC 1.13.11.79). Catalysed by 5,6-dimethylbenzimidazole synthase: WS86_04585.
  Reduced FMN <=> Prenylated FMNH2. Dimethylallyl phosphate + Reduced FMN <=> Prenylated FMNH2 + Orthophosphate (R11225, EC 2.5.1.129). Catalysed by flavin prenyltransferase: WS86_02805.
  2-Hydroxyhepta-2,4-dienedioate <=> 2,4-Dihydroxyhept-2-enedioate. 2-Hydroxyhepta-2,4-dienedioate + H2O <=> 2,4-Dihydroxyhept-2-enedioate (R06897, EC 4.2.1.-). Catalysed by 2-oxo-hept-3-ene-1,7-dioate hydratase: WS86_22100.
  2-Oxohept-3-enedioate <=> 2,4-Dihydroxyhept-2-enedioate. 2-Oxohept-3-enedioate + H2O <=> 2,4-Dihydroxyhept-2-enedioate (R04132, EC 4.2.1.-). Catalysed by 2-oxo-hept-3-ene-1,7-dioate hydratase: WS86_22100.
  L-Ribulose 5-phosphate <=> L-Ribulose. ATP + L-Ribulose <=> ADP + L-Ribulose 5-phosphate (R02439, EC 2.7.1.16). Catalysed by ribulokinase: WS86_09825.
  Formaldehyde <=> Formate. Formaldehyde + NAD+ + H2O <=> Formate + NADH + H+ (R00604, EC 1.2.1.46). Catalysed by glutathione-independent formaldehyde dehydrogenase: WS86_21410.
  S-(Hydroxymethyl)glutathione <=> S-Formylglutathione. S-(Hydroxymethyl)glutathione + NAD+ <=> S-Formylglutathione + NADH + H+ (R06983, EC 1.1.1.284). Catalysed by S-(hydroxymethyl)glutathione dehydrogenase / alcohol dehydrogenase: WS86_14875.
  S-Formylglutathione <=> Formate. S-Formylglutathione + H2O <=> Formate + Glutathione (R00527, EC 3.1.2.12). Catalysed by S-formylglutathione hydrolase: WS86_14870.
  D-Galacturonate <=> D-Galactaro-1,5-lactone. D-Galacturonate + NAD+ <=> D-Galactaro-1,5-lactone + NADH + H+ (R10841, EC 1.1.1.203). Catalysed by uronate dehydrogenase: WS86_18105.
  Molybdoenzyme molybdenum cofactor <=> Guanylyl molybdenum cofactor. Molybdoenzyme molybdenum cofactor + GTP <=> Guanylyl molybdenum cofactor + Diphosphate (R11581, EC 2.7.7.77). Catalysed by molybdenum cofactor guanylyltransferase: WS86_06115.
  Molybdoenzyme molybdenum cofactor <=> Cytidylyl molybdenum cofactor. Molybdoenzyme molybdenum cofactor + CTP <=> Cytidylyl molybdenum cofactor + Diphosphate (R11582, EC 2.7.7.76). Catalysed by molybdenum cofactor cytidylyltransferase: WS86_24935.
  Dopamine <=> 3-Methoxytyramine. S-Adenosyl-L-methionine + Dopamine <=> S-Adenosyl-L-homocysteine + 3-Methoxytyramine (R04301, EC 2.1.1.6). Catalysed by catechol O-methyltransferase: WS86_25645.
  Homovanillate <=> 3,4-Dihydroxyphenylacetate. S-Adenosyl-L-methionine + 3,4-Dihydroxyphenylacetate <=> S-Adenosyl-L-homocysteine + Homovanillate (R03304, EC 2.1.1.6). Catalysed by catechol O-methyltransferase: WS86_25645.
  5-Oxoproline <=> L-Glutamate. ATP + 5-Oxoproline + 2 H2O <=> ADP + Orthophosphate + L-Glutamate (R00251, EC 3.5.2.9). Catalysed by 5-oxoprolinase (ATP-hydrolysing) subunit A: WS86_17920; 5-oxoprolinase (ATP-hydrolysing) subunit B: WS86_17910; 5-oxoprolinase (ATP-hydrolysing) subunit C: WS86_17915.
  Propanoate <=> Propanoyl-CoA. ATP + Propanoate + CoA <=> AMP + Diphosphate + Propanoyl-CoA (R00925, EC 6.2.1.1). Catalysed by acetyl-CoA synthetase: WS86_11790, WS86_20765, WS86_21695.
  Propanoate <=> Propanoyl phosphate. ATP + Propanoate <=> ADP + Propanoyl phosphate (R01353, EC 2.7.2.1). Catalysed by acetate kinase: WS86_28975.
  D-Tagatose 6-phosphate <=> D-Tagatose 1,6-bisphosphate. D-Tagatose 6-phosphate + ATP <=> D-Tagatose 1,6-bisphosphate + ADP (R03236, EC 2.7.1.11). Catalysed by 6-phosphofructokinase 2: WS86_28980.
  D-Tagatose 1,6-bisphosphate <=> D-Glyceraldehyde 3-phosphate. D-Tagatose 1,6-bisphosphate <=> Glycerone phosphate + D-Glyceraldehyde 3-phosphate (R01069, EC 4.1.2.40). Catalysed by D-tagatose-1,6-bisphosphate aldolase subunit GatZ/KbaZ: WS86_14835.
  D-Tagatose 6-phosphate <=> D-Tagatose 1,6-bisphosphate. CTP + D-Tagatose 6-phosphate <=> CDP + D-Tagatose 1,6-bisphosphate (R03237, EC 2.7.1.11). Catalysed by 6-phosphofructokinase 2: WS86_28980.
  D-Tagatose 6-phosphate <=> D-Tagatose 1,6-bisphosphate. UTP + D-Tagatose 6-phosphate <=> UDP + D-Tagatose 1,6-bisphosphate (R03238, EC 2.7.1.11). Catalysed by 6-phosphofructokinase 2: WS86_28980.
  D-Tagatose 6-phosphate <=> D-Tagatose 1,6-bisphosphate. ITP + D-Tagatose 6-phosphate <=> IDP + D-Tagatose 1,6-bisphosphate (R03239, EC 2.7.1.11). Catalysed by 6-phosphofructokinase 2: WS86_28980.
  myo-Inositol 4-phosphate <=> myo-Inositol. myo-Inositol 4-phosphate + H2O <=> myo-Inositol + Orthophosphate (R01186, EC 3.1.3.25). Catalysed by myo-inositol-1(or 4)-monophosphatase: WS86_07320.
  Glycerone <=> Glycerone phosphate. Phosphoenolpyruvate + Glycerone <=> Pyruvate + Glycerone phosphate (R01012, EC 2.7.1.121). Catalysed by phosphoenolpyruvate---glycerone phosphotransferase subunit DhaK: WS86_20100; phosphoenolpyruvate---glycerone phosphotransferase subunit DhaL: WS86_20105.
  N-Carbamoylputrescine <=> Putrescine. N-Carbamoylputrescine + H2O <=> Putrescine + CO2 + Ammonia (R01152, EC 3.5.1.53). Catalysed by N-carbamoylputrescine amidase: WS86_18460.
  4-Aminobutyraldehyde <=> 4-Aminobutanoate. 4-Aminobutyraldehyde + NADP+ + H2O <=> 4-Aminobutanoate + NADPH + H+ (R01986, EC 1.2.1.3). Catalysed by aldehyde dehydrogenase (NAD+): WS86_09030, WS86_13915, WS86_19365.
  4-Aminobutyraldehyde <=> 4-Aminobutanoate. 4-Aminobutyraldehyde + NAD+ + H2O <=> 4-Aminobutanoate + NADH + H+ (R02549, EC 1.2.1.19, 1.2.1.3). Catalysed by aldehyde dehydrogenase (NAD+): WS86_09030, WS86_13915, WS86_19365; aminobutyraldehyde dehydrogenase: WS86_20330.
  Putrescine <=> N-Acetylputrescine. Acetyl-CoA + Putrescine <=> CoA + N-Acetylputrescine (R01154, EC 2.3.1.57). Catalysed by diamine N-acetyltransferase: WS86_18525.
  Putrescine <=> 4-Aminobutyraldehyde. Putrescine + Pyruvate <=> 4-Aminobutyraldehyde + L-Alanine (R08714, EC 2.6.1.113). Catalysed by putrescine---pyruvate transaminase: WS86_06840, WS86_20335, WS86_20985.
  5-Hydroxy-N-formylkynurenine <=> 5-Hydroxykynurenine. 5-Hydroxy-N-formylkynurenine + H2O <=> 5-Hydroxykynurenine + Formate (R04911, EC 3.5.1.9). Catalysed by arylformamidase: WS86_11230; arylformamidase: WS86_14730.
  L-Adrenaline <=> L-Metanephrine. S-Adenosyl-L-methionine + L-Adrenaline <=> S-Adenosyl-L-homocysteine + L-Metanephrine (R02920, EC 2.1.1.6). Catalysed by catechol O-methyltransferase: WS86_25645.
  3,4-Dihydroxymandelaldehyde <=> 3,4-Dihydroxyphenylethyleneglycol. 3,4-Dihydroxyphenylethyleneglycol + NAD+ <=> 3,4-Dihydroxymandelaldehyde + NADH + H+ (R04880, EC 1.1.1.1). Catalysed by S-(hydroxymethyl)glutathione dehydrogenase / alcohol dehydrogenase: WS86_14875; alcohol dehydrogenase, propanol-preferring: WS86_28770, WS86_28910.
  3,4-Dihydroxyphenylethyleneglycol <=> 3-Methoxy-4-hydroxyphenylethyleneglycol. S-Adenosyl-L-methionine + 3,4-Dihydroxyphenylethyleneglycol <=> S-Adenosyl-L-homocysteine + 3-Methoxy-4-hydroxyphenylethyleneglycol (R04881, EC 2.1.1.6). Catalysed by catechol O-methyltransferase: WS86_25645.
  3,4-Dihydroxymandelate <=> 3-Methoxy-4-hydroxymandelate. S-Adenosyl-L-methionine + 3,4-Dihydroxymandelate <=> S-Adenosyl-L-homocysteine + 3-Methoxy-4-hydroxymandelate (R04887, EC 2.1.1.6). Catalysed by catechol O-methyltransferase: WS86_25645.
  L-Noradrenaline <=> L-Normetanephrine. S-Adenosyl-L-methionine + L-Noradrenaline <=> S-Adenosyl-L-homocysteine + L-Normetanephrine (R02534, EC 2.1.1.6). Catalysed by catechol O-methyltransferase: WS86_25645.
  Creatinine <=> N-Methylhydantoin. Creatinine + H2O <=> N-Methylhydantoin + Ammonia (R02922, EC 3.5.4.21). Catalysed by cytosine/creatinine deaminase: WS86_22520.
  N-Methylhydantoin <=> N-Carbamoylsarcosine. ATP + N-Methylhydantoin + 2 H2O <=> ADP + Orthophosphate + N-Carbamoylsarcosine (R03187, EC 3.5.2.14). Catalysed by N-methylhydantoinase A: WS86_19355; N-methylhydantoinase B: WS86_19360.
  L-Glutamate 5-semialdehyde <=> L-Glutamate. L-Glutamate 5-semialdehyde + NAD+ + H2O <=> L-Glutamate + NADH + H+ (R00245, EC 1.2.1.88). Catalysed by RHH-type transcriptional regulator, proline utilization regulon repressor / proline dehydrogenase / delta 1-pyrroline-5-carboxylate dehydrogenase: putA.
  Parapyruvate <=> Pyruvate. Parapyruvate <=> 2 Pyruvate (R00008, EC 4.1.3.17). Catalysed by 4-hydroxy-4-methyl-2-oxoglutarate aldolase: WS86_28155.
  Galactitol <=> D-Tagatose. Galactitol + NAD+ <=> D-Tagatose + NADH + H+ (R02928, EC 1.1.1.16). Catalysed by galactitol 2-dehydrogenase / sorbitol dehydrogenase: WS86_14845.
  sn-Glycerol 3-phosphate <=> Glycerone phosphate. sn-Glycerol 3-phosphate + NAD+ <=> Glycerone phosphate + NADH + H+ (R00842, EC 1.1.1.94). Catalysed by glycerol-3-phosphate dehydrogenase (NAD(P)+): WS86_16635.
  sn-Glycerol 3-phosphate <=> Glycerone phosphate. sn-Glycerol 3-phosphate + NADP+ <=> Glycerone phosphate + NADPH + H+ (R00844, EC 1.1.1.94). Catalysed by glycerol-3-phosphate dehydrogenase (NAD(P)+): WS86_16635.
  sn-Glycerol 3-phosphate <=> Glycerol. ATP + Glycerol <=> ADP + sn-Glycerol 3-phosphate (R00847, EC 2.7.1.30). Catalysed by glycerol kinase: glpK (WS86_15575).
  sn-Glycerol 3-phosphate <=> Glycerone phosphate. sn-Glycerol 3-phosphate + FAD <=> Glycerone phosphate + FADH2 (R00848, EC 1.1.5.3). Catalysed by glycerol-3-phosphate dehydrogenase: WS86_15570.
  sn-Glycerol 3-phosphate <=> 1-Acyl-sn-glycerol 3-phosphate. Acyl phosphate + sn-Glycerol 3-phosphate <=> 1-Acyl-sn-glycerol 3-phosphate + Orthophosphate (R12241, EC 2.3.1.275). Catalysed by acyl phosphate:glycerol-3-phosphate acyltransferase: WS86_14635.
  1,2-Diacyl-sn-glycerol <=> Phosphatidate. ATP + 1,2-Diacyl-sn-glycerol <=> ADP + Phosphatidate (R02240, EC 2.7.1.107). Catalysed by diacylglycerol kinase (ATP): WS86_12870.
  N-Acetyl-D-glucosamine 6-phosphate <=> D-Glucosamine 6-phosphate. N-Acetyl-D-glucosamine 6-phosphate + H2O <=> D-Glucosamine 6-phosphate + Acetate (R02059, EC 3.5.1.25). Catalysed by N-acetylglucosamine-6-phosphate deacetylase: WS86_16385.
  1-Aminocyclopropane-1-carboxylate <=> 2-Oxobutanoate. 1-Aminocyclopropane-1-carboxylate + H2O <=> 2-Oxobutanoate + Ammonia (R00997, EC 3.5.99.7). Catalysed by 1-aminocyclopropane-1-carboxylate deaminase: WS86_25800.
  Globotriaosylceramide <=> Globoside. H2O + Globoside <=> N-Acetyl-D-galactosamine + Globotriaosylceramide (R05963, EC 3.2.1.52). Catalysed by hexosaminidase: WS86_16365.
  GM3 <=> GM2. GM2 + H2O <=> GM3 + N-Acetyl-D-galactosamine (R06004, EC 3.2.1.52). Catalysed by hexosaminidase: WS86_16365.
  4-Deoxy-L-threo-hex-4-enopyranuronate <=> 5-Dehydro-4-deoxy-D-glucuronate (R13196, EC 4.2.99.25). Catalysed by unsaturated pyranuronate lyase: WS86_28130.
  Ethanolamine <=> Acetaldehyde. Ethanolamine <=> Acetaldehyde + Ammonia (R00749, EC 4.3.1.7). Catalysed by ethanolamine ammonia-lyase large subunit: WS86_01120; ethanolamine ammonia-lyase small subunit: WS86_01125.
  CDP-diacylglycerol <=> Phosphatidylglycerophosphate. CDP-diacylglycerol + sn-Glycerol 3-phosphate <=> CMP + Phosphatidylglycerophosphate (R01801, EC 2.7.8.5). Catalysed by CDP-diacylglycerol---glycerol-3-phosphate 3-phosphatidyltransferase: WS86_06290.
  Phosphatidylglycerophosphate <=> Phosphatidylglycerol. Phosphatidylglycerophosphate + H2O <=> Phosphatidylglycerol + Orthophosphate (R02029, EC 3.1.3.27). Catalysed by phosphatidylglycerophosphatase A: WS86_03430.
  CDP-diacylglycerol + Phosphatidylglycerol <=> Cardiolipin. Phosphatidylglycerol + CDP-diacylglycerol <=> Cardiolipin + CMP (R02030, EC 2.7.8.41). Catalysed by cardiolipin synthase (CMP-forming): WS86_06290.
  Cardiolipin <=> Phosphatidylglycerol. 2 Phosphatidylglycerol <=> Cardiolipin + Glycerol (R07390, EC 2.7.8.-). Catalysed by cardiolipin synthase A/B: WS86_07630, WS86_15765.
  Cardiolipin <=> Phosphatidylglycerol. Phosphatidylglycerol + Phosphatidylethanolamine <=> Cardiolipin + Ethanolamine (R11062, EC 2.7.8.-). Catalysed by cardiolipin synthase C: WS86_28565.
  D-Glucose 6-phosphate <=> D-Glucose. ATP + D-Glucose <=> ADP + D-Glucose 6-phosphate (R00299, EC 2.7.1.2). Catalysed by glucokinase: WS86_05215.
  D-Glucose 6-phosphate <=> D-Fructose 6-phosphate (R00771, EC 5.3.1.9). Catalysed by glucose-6-phosphate isomerase: WS86_08215.
  D-Glucose 6-phosphate <=> 1D-myo-Inositol 3-phosphate (R07324, EC 5.5.1.4). Catalysed by myo-inositol-1-phosphate synthase: WS86_29470.
  D-Ornithine <=> 5-Amino-2-oxopentanoic acid. D-Ornithine + 2-Oxo acid <=> 5-Amino-2-oxopentanoic acid + D-Amino acid (R02459, EC 2.6.1.21). Catalysed by D-alanine transaminase: WS86_16820.
  Lactosylceramide sulfate <=> Gangliotriaosylceramide-II3 sulfate. Gangliotriaosylceramide-II3 sulfate + H2O <=> Lactosylceramide sulfate + N-Acetyl-D-galactosamine (R12963, EC 3.2.1.52). Catalysed by hexosaminidase: WS86_16365.
  Glutathione <=> Cys-Gly. Glutathione + H2O <=> Cys-Gly + L-Glutamate (R00494, EC 3.4.19.13). Catalysed by gamma-glutamyltranspeptidase / glutathione hydrolase: WS86_15550, WS86_16780, WS86_25590.
  Cys-Gly <=> Glycine + L-Cysteine. Cys-Gly + H2O <=> L-Cysteine + Glycine (R00899, EC 3.4.11.1, 3.4.11.2). Catalysed by leucyl aminopeptidase: WS86_14190; aminopeptidase N: WS86_02740, pepN (WS86_05610).
  Glutathione <=> (5-L-Glutamyl)-L-amino acid. Glutathione + L-Amino acid <=> Cys-Gly + (5-L-Glutamyl)-L-amino acid (R01262, EC 2.3.2.2). Catalysed by gamma-glutamyltranspeptidase / glutathione hydrolase: WS86_15550, WS86_16780, WS86_25590.
  Glutathione <=> R-S-Glutathione. RX + Glutathione <=> Halide + R-S-Glutathione (R03522, EC 2.5.1.18). Catalysed by glutathione S-transferase: WS86_03765, WS86_06570, WS86_12625, WS86_17885, WS86_21855, WS86_26145, WS86_29025, WS86_31035.
  R-S-Glutathione <=> R-S-Cysteinylglycine. R-S-Glutathione + H2O <=> R-S-Cysteinylglycine + L-Glutamate (R03916, EC 2.3.2.2). Catalysed by gamma-glutamyltranspeptidase / glutathione hydrolase: WS86_15550, WS86_16780, WS86_25590.
  R-S-Cysteinylglycine <=> S-Substituted L-cysteine. R-S-Cysteinylglycine + H2O <=> S-Substituted L-cysteine + Glycine (R04951, EC 3.4.11.1, 3.4.11.2). Catalysed by leucyl aminopeptidase: WS86_14190; aminopeptidase N: WS86_02740, pepN.
  Glutathione disulfide <=> Glutathione. 2 Glutathione + NADP+ <=> Glutathione disulfide + NADPH + H+ (R00115, EC 1.8.1.7). Catalysed by glutathione reductase (NADPH): WS86_17615.
  Glutathione <=> 5-Oxoproline + Cys-Gly. Glutathione <=> Cys-Gly + 5-Oxoproline (R11861, EC 4.3.2.7). Catalysed by glutathione-specific gamma-glutamylcyclotransferase: WS86_15630.
  Glutathione disulfide <=> Glutathione. Hydrogen peroxide + 2 Glutathione <=> Glutathione disulfide + 2 H2O (R00274, EC 1.11.1.9). Catalysed by glutathione peroxidase: WS86_07620.
  Glutathione disulfide <=> Glutathione. 2 Glutathione + ROOH <=> Glutathione disulfide + H2O + ROH (R12578, EC 1.11.1.27). Catalysed by glutaredoxin/glutathione-dependent peroxiredoxin: WS86_03125, WS86_30540.
  Nitroalkane <=> Nitrite. Ethylnitronate + Oxygen + Reduced FMN <=> Acetaldehyde + Nitrite + FMN + H2O (R00025, EC 1.13.12.16). Catalysed by nitronate monooxygenase: WS86_01565, WS86_06685, WS86_09035, WS86_17430.
  Peptide <=> L-Proline. Peptide + H2O <=> L-Proline + Peptide (R00135, EC 3.4.11.5). Catalysed by proline iminopeptidase: WS86_19780.
  (R)-Malate <=> Pyruvate. (R)-Malate + NAD+ <=> Pyruvate + CO2 + NADH + H+ (R00215, EC 1.1.1.83). Catalysed by tartrate dehydrogenase/decarboxylase / D-malate dehydrogenase: WS86_21200, WS86_31050.
  4-Carboxy-4-hydroxy-2-oxoadipate <=> Oxaloacetate. 4-Carboxy-4-hydroxy-2-oxoadipate <=> Oxaloacetate + Pyruvate (R00350, EC 4.1.3.17). Catalysed by 4-hydroxy-4-methyl-2-oxoglutarate aldolase: WS86_28155.
  4-Hydroxy-2-oxoglutarate <=> Glyoxylate. 4-Hydroxy-2-oxoglutarate <=> Pyruvate + Glyoxylate (R00470, EC 4.1.3.42). Catalysed by 2-dehydro-3-deoxyphosphogluconate aldolase / (4S)-4-hydroxy-2-oxoglutarate aldolase: WS86_03585.
  L-Asparagine <=> L-Aspartate. L-Asparagine + H2O <=> L-Aspartate + Ammonia (R00485, EC 3.5.1.1). Catalysed by L-asparaginase: WS86_08410; L-asparaginase / beta-aspartyl-peptidase: WS86_25715.
  L-Asparagine <=> L-Aspartate. ATP + L-Aspartate + L-Glutamine + H2O <=> AMP + Diphosphate + L-Asparagine + L-Glutamate (R00578, EC 6.3.5.4). Catalysed by asparagine synthase (glutamine-hydrolysing): WS86_09135, WS86_21985, WS86_29755.
  ITP <=> IMP. ITP + H2O <=> IMP + Diphosphate (R00720, EC 3.6.1.66). Catalysed by XTP/dITP diphosphohydrolase: WS86_05475.
  ITP <=> IDP. ATP + IDP <=> ADP + ITP (R00722, EC 2.7.4.6). Catalysed by nucleoside-diphosphate kinase: WS86_08725.
  Ethanol <=> Acetaldehyde. Ethanol + NADP+ <=> Acetaldehyde + NADPH + H+ (R00746, EC 1.1.1.2). Catalysed by alcohol dehydrogenase (NADP+): WS86_18295.
  Ethanol <=> Acetaldehyde. Ethanol + NAD+ <=> Acetaldehyde + NADH + H+ (R00754, EC 1.1.1.1). Catalysed by S-(hydroxymethyl)glutathione dehydrogenase / alcohol dehydrogenase: WS86_14875; alcohol dehydrogenase, propanol-preferring: WS86_28770, WS86_28910.
  Mannitol <=> D-Fructose. Mannitol + NAD+ <=> D-Fructose + NADH + H+ (R00868, EC 1.1.1.11). Catalysed by D-arabinitol 4-dehydrogenase: WS86_14770.
  D-Sorbitol <=> D-Fructose. D-Sorbitol + NAD+ <=> D-Fructose + NADH + H+ (R00875, EC 1.1.1.-). Catalysed by galactitol 2-dehydrogenase / sorbitol dehydrogenase: WS86_14845.
  D-Ribose <=> D-Ribose 5-phosphate. ATP + D-Ribose <=> ADP + D-Ribose 5-phosphate (R01051, EC 2.7.1.15). Catalysed by ribokinase: WS86_10040, WS86_23005, WS86_29490.
  ADP-ribose <=> D-Ribose 5-phosphate. ADP-ribose + H2O <=> AMP + D-Ribose 5-phosphate (R01054, EC 3.6.1.13, 3.6.1.-). Catalysed by ADP-ribose diphosphatase: WS86_12680.
  Butanal <=> Butanoyl-CoA. Butanal + CoA + NAD+ <=> Butanoyl-CoA + NADH + H+ (R01172, EC 1.2.1.10). Catalysed by acetaldehyde dehydrogenase: WS86_28140.
  O-Acetyl-L-homoserine <=> L-Homocysteine. O-Acetyl-L-homoserine + Hydrogen sulfide <=> L-Homocysteine + Acetate (R01287, EC 2.5.1.49). Catalysed by O-acetylhomoserine (thiol)-lyase: WS86_19685.
  Acyl-[acyl-carrier protein] <=> trans-2,3-Dehydroacyl-[acyl-carrier protein]. Acyl-[acyl-carrier protein] + NADP+ <=> trans-2,3-Dehydroacyl-[acyl-carrier protein] + NADPH + H+ (R01404, EC 1.3.1.10). Catalysed by enoyl-[acyl-carrier protein] reductase I: WS86_07445, WS86_22330.
  5-Methylcytosine <=> Thymine. 5-Methylcytosine + H2O <=> Thymine + Ammonia (R01411, EC 3.5.4.1). Catalysed by cytosine/creatinine deaminase: WS86_22520.
  D-Xylose <=> D-Xylonolactone. D-Xylose + NAD+ <=> D-Xylonolactone + NADH + H+ (R01429, EC 1.1.1.175). Catalysed by D-xylose 1-dehydrogenase: WS86_03405, WS86_09460.
  D-Xylonolactone <=> D-Xylonate. D-Xylonolactone + H2O <=> D-Xylonate (R02427, EC 3.1.1.110). Catalysed by xylono-1,5-lactonase: WS86_09455.
  D-Xylonate <=> 2-Dehydro-3-deoxy-D-xylonate. D-Xylonate <=> 2-Dehydro-3-deoxy-D-xylonate + H2O (R02429, EC 4.2.1.82). Catalysed by xylonate dehydratase: WS86_09450.
  Cob(I)alamin <=> Cobamide coenzyme. ATP + Cob(I)alamin <=> Triphosphate + Cobamide coenzyme (R01492, EC 2.5.1.17). Catalysed by cob(I)alamin adenosyltransferase: WS86_04025; cob(I)alamin adenosyltransferase: WS86_09725.
  Deoxycytidine <=> dCMP. dCMP + H2O <=> Deoxycytidine + Orthophosphate (R01664, EC 3.1.3.5). Catalysed by 5'/3'-nucleotidase: WS86_08685.
  Pyridoxal <=> Pyridoxamine. Pyridoxamine + H2O + Oxygen <=> Pyridoxal + Ammonia + Hydrogen peroxide (R01710, EC 1.4.3.5). Catalysed by pyridoxamine 5'-phosphate oxidase: WS86_14700.
  Pyridoxal <=> Pyridoxine. Pyridoxine + Oxygen <=> Pyridoxal + Hydrogen peroxide (R01711, EC 1.4.3.5). Catalysed by pyridoxamine 5'-phosphate oxidase: WS86_14700.
  (R)-S-Lactoylglutathione <=> (R)-Lactate. (R)-S-Lactoylglutathione + H2O <=> Glutathione + (R)-Lactate (R01736, EC 3.1.2.6). Catalysed by hydroxyacylglutathione hydrolase: WS86_01605, WS86_11960.
  2-Keto-D-gluconic acid <=> D-Gluconic acid. D-Gluconic acid + NADP+ <=> 2-Keto-D-gluconic acid + NADPH + H+ (R01739, EC 1.1.1.215). Catalysed by glyoxylate/hydroxypyruvate/2-ketogluconate reductase: WS86_06090, WS86_09205.
  2-Keto-D-gluconic acid <=> D-Gluconic acid. D-Gluconic acid + FAD <=> 2-Keto-D-gluconic acid + FADH2 (R01741, EC 1.1.99.3). Catalysed by gluconate 2-dehydrogenase (acceptor) , cytochrome c subunit: WS86_25425.
  O-Acetyl-L-homoserine <=> L-Homoserine. Acetyl-CoA + L-Homoserine <=> CoA + O-Acetyl-L-homoserine (R01776, EC 2.3.1.31). Catalysed by homoserine O-acetyltransferase/O-succinyltransferase: metX.
  Quinate <=> 3-Dehydroquinate. Quinate + NAD+ <=> 3-Dehydroquinate + NADH + H+ (R01872, EC 1.1.1.24). Catalysed by quinate/shikimate dehydrogenase (NAD+): WS86_20545.
  D-Glucosamine <=> D-Glucosamine 6-phosphate. ATP + D-Glucosamine <=> ADP + D-Glucosamine 6-phosphate (R01961, EC 2.7.1.8). Catalysed by glucosamine kinase: WS86_01405.
  O-Acetyl-L-homoserine <=> L-Homocysteine. O-Acetyl-L-homoserine + Thiosulfate + Thioredoxin + H+ <=> L-Homocysteine + Sulfite + Thioredoxin disulfide + Acetate (R02026). Catalysed by O-acetylhomoserine (thiol)-lyase: WS86_19685.
  Imidazole-4-acetaldehyde <=> Imidazole-4-acetate. Imidazole-4-acetaldehyde + NAD+ + H2O <=> Imidazole-4-acetate + NADH + H+ (R04065, EC 1.2.1.3). Catalysed by aldehyde dehydrogenase (NAD+): WS86_09030, WS86_13915, WS86_19365.
  Nicotinamide-beta-riboside <=> Nicotinamide D-ribonucleotide. Nicotinamide D-ribonucleotide + H2O <=> Nicotinamide-beta-riboside + Orthophosphate (R02323, EC 3.1.3.5). Catalysed by 5'/3'-nucleotidase: WS86_08685.
  Nicotinamide D-ribonucleotide <=> NAD+. ATP + Nicotinamide D-ribonucleotide <=> Diphosphate + NAD+ (R00137, EC 2.7.7.18). Catalysed by nicotinate-nucleotide adenylyltransferase: WS86_13015.
  Nicotinamide D-ribonucleotide <=> Nicotinate D-ribonucleotide. Nicotinamide D-ribonucleotide + H2O <=> Nicotinate D-ribonucleotide + Ammonia (R02322, EC 3.5.1.42). Catalysed by nicotinamide-nucleotide amidase: WS86_03425.
  Deoxycytidine <=> Deoxyuridine. Deoxycytidine + H2O <=> Deoxyuridine + Ammonia (R02485, EC 3.5.4.5). Catalysed by cytidine deaminase: WS86_28990.
